Lysine biosynthesis in Gardnerella vaginalis
Subsystem of 2702.168 (emmamglass/bacterialvaginosis_interactions), a genome-scale metabolic model of Gardnerella vaginalis. It holds 3 reactions and 5 genes.
The model file names no subsystems; reactions are grouped by the subsystem or pathway that their identifiers have in BiGG, VMH, KEGG or MetaCyc, so a group may be only a fragment of its pathway.
Identifiers like sgo:SGO_0459 are KEGG genes, often of other species, which seem to stand in for this genome's matching genes.

1. N-Succinyl-LL-2,6-diaminoheptanedioate amidohydrolase, EC 3.5.1.18
   N-Succinyl-L-2,6-diaminopimelate + H2O ⇌ Succinate + LL-2,6-Diaminopimelate  (cytosol)
   Genes: sgo:SGO_0459

2. Udp-N-Acetylmuramoyl-L-Alanyl-D-Glutamate:(L)-Meso-2,6-Diaminoheptanedioate Gamma-Ligase (Adp-Forming), EC 6.3.2.13
   meso-2,6-Diaminopimelate + ATP + UDP-N-acetylmuramoyl-L-alanyl-D-glutamate → UDP-N-acetylmuramoyl-L-alanyl-D-gamma-glutamyl-meso-2-6-diaminopimelate + ADP + Phosphate + H+  (cytosol)
   Genes: blo:BL1356 or pacd:EGX94_09825

3. UDP-N-acetylmuramoyl-L-alanyl-D-glutamyl-meso-2,6-diaminopimeloyl-D-alanyl-D-alanine synthetase, EC 6.3.2.10, 6.3.2.15
   Ala-Ala + UDP-N-acetylmuramoyl-L-alanyl-D-gamma-glutamyl-meso-2-6-diaminopimelate + ATP ⇌ UDP-N-acetylmuramoyl-L-alanyl-D-glutamyl-6-carboxy-L-lysyl-D-alanyl- D-alanine + ADP + Phosphate + H+  (cytosol)
   Genes: slac:SKTS_14590 or gvh:HMPREF9231_1087